Vitamin B6 metabolism in an organism or community that the file does not name
Subsystem of M_xanthus_V5_efflux_P_E_coli_1-3 (BondonMickael/M_xanthus-E_coli-Predation), a genome-scale metabolic model of an organism or community that the file does not name. It holds 8 reactions and 5 genes.
The model file names no subsystems; reactions are grouped by the subsystem or pathway that their identifiers have in BiGG, VMH, KEGG or MetaCyc, so a group may be only a fragment of its pathway.

1. pyridoxine 5'-phosphate synthase, EC 2.6.99.2
   3-Amino-2-oxopropyl phosphate + 1-deoxy-D-xylulose5-phosphate → 2 H2O + H+ + Pyridoxine phosphate + Phosphate  (cytosol)
   Genes: MXAN_4351
   Rhea 15266, 15268; KEGG R05838; MetaNetX MNXR109875

2. Pyridoxine 5-phosphate:oxygen oxidoreductase (deaminating), EC 1.4.3.5
   O2 + Pyridoxine phosphate → H2O2 + Pyridoxal phosphate  (cytosol)
   Genes: MXAN_1295
   Rhea 15152, 15150; KEGG R00278; MetaNetX MNXR102438

3. Pyridoxamine-5'-phosphate:oxygen oxidoreductase (deaminating), EC 1.4.3.5
   H2O + O2 + Pyridoxamine phosphate → H2O2 + NH3 + Pyridoxal phosphate  (cytosol)
   Genes: MXAN_1295
   Rhea 15820, 15818; KEGG R00277; MetaNetX MNXR103355

4. NAD-dependent threonine 4-phosphate dehydrogenase, EC 1.1.1.262
   NAD + 4-(Phosphonooxy)-threonine ⇌ 2-Amino-3-oxo-4-phosphonooxybutyrate + H+ + NADH  (cytosol)
   Genes: MXAN_0467
   Rhea 14456; KEGG R05681; MetaNetX MNXR109761

5. O-Phospho-4-hydroxy-L-threonine phospho-lyase (adding water), EC 4.2.3.1
   H2O + 4-(Phosphonooxy)-threonine → 4-Hydroxy-L-threonine + Phosphate  (cytosol)
   Genes: MXAN_3409
   Rhea 30662; KEGG R05086; MetaNetX MNXR95024

6. O-Phospho-4-hydroxy-L-threonine:2-oxoglutarate aminotransferase, EC 2.6.1.52
   2-Oxoglutarate + 4-(Phosphonooxy)-threonine ⇌ L-Glutamate + 2-Oxo-3-hydroxy-4-phosphobutanoate  (cytosol)
   Genes: MXAN_4948
   Rhea 16576; KEGG R05085; MetaNetX MNXR102169

7. Pyridoxine:NADP+ 4-oxidoreductase, EC 1.1.1.65
   NADP + Pyridoxol ⇌ H+ + NADPH + Pyridoxal  (cytosol)
   Rhea 16132; KEGG R01708; MetaNetX MNXR103366

8. ATP:pyridoxine 5'-phosphotransferase, EC 2.7.1.-, 2.7.1.35
   ATP + Pyridoxol → ADP + H+ + Pyridoxine phosphate  (cytosol)
   Rhea 25111, 25109; KEGG R01909; MetaNetX MNXR103362